KBase model GCF_000013985.1: Oxidative Phosphorylation
Organism: Sphingopyxis alaskensis RB2256
13 reactions and 22 genes.
The model file names no subsystems; reactions are grouped by the subsystem or pathway that their identifiers have in BiGG, VMH, KEGG or MetaCyc, so a group may be only a fragment of its pathway.

1. hydrogenase (ubiquinone-8: 2 protons), EC 1.18.99.1
   2 H+ [cytosol] + H2 [cytosol] + Ubiquinone-8 [cytosol] => 2 H+ [extracellular space] + Ubiquinol-8 [cytosol]
   Genes: SALA_RS16230 and SALA_RS16225

2. succinate dehyrdogenase
   FADH2 + Ubiquinone-8 => FAD + H+ + Ubiquinol-8  (cytosol)
   Genes: (SALA_RS11375 and SALA_RS15425) or SALA_RS15415 or SALA_RS15420

3. quinone reductase, EC 1.6.5.2, 1.6.5.3
   NADH + H+ + 2-Demethylmenaquinone 8 => NAD + 2-Demethylmenaquinol 8  (cytosol)
   Genes: SALA_RS06075 and SALA_RS15105

4. NAD(P) transhydrogenase, EC 1.6.1.1
   NADH [cytosol] + NADP [cytosol] + 2 H+ [extracellular space] <=> NAD [cytosol] + NADPH [cytosol] + 2 H+ [cytosol]
   Genes: SALA_RS07010 and SALA_RS04905 and SALA_RS07005

5. lactate oxidation, EC 1.1.2.3
   L-Lactate + Ubiquinone-8 => Pyruvate + Ubiquinol-8  (cytosol)
   Genes: SALA_RS09375

6. Nitrate reductase (Ubiquinol-8), EC 1.7.99.4
   2 H+ [cytosol] + Nitrate [cytosol] + Ubiquinol-8 [cytosol] => H2O [cytosol] + 2 H+ [extracellular space] + Nitrite [cytosol] + Ubiquinone-8 [cytosol]
   Genes: SALA_RS06405

7. Nitrate reductase (Menaquinol-8)
   2 H+ [cytosol] + Nitrate [cytosol] + Menaquinol 8 [cytosol] <=> H2O [cytosol] + 2 H+ [extracellular space] + Nitrite [cytosol] + Menaquinone 8 [cytosol]
   Genes: SALA_RS06395 or SALA_RS06405

8. NADH dehydrogenase (menaquinone-8 & 0 protons), EC 1.6.5.3
   NADH + H+ + Menaquinone 8 => NAD + Menaquinol 8  (cytosol)
   Genes: SALA_RS06075 and SALA_RS15105

9. cytochrome oxidase bd (menaquinol-8: 2 protons)
   0.5 O2 [cytosol] + 2 H+ [cytosol] + Menaquinol 8 [cytosol] => H2O [cytosol] + 2 H+ [extracellular space] + Menaquinone 8 [cytosol]
   Genes: SALA_RS06815 or SALA_RS07650 or SALA_RS06820 or SALA_RS07640 or SALA_RS15415 or SALA_RS07635 or SALA_RS07645

10. glycerol-3-phosphate dehydrogenase (menaquinone-8), EC 1.1.99.5
   Glycerol-3-phosphate + Menaquinone 8 => Glycerone-phosphate + Menaquinol 8  (cytosol)
   Genes: SALA_RS08440 and SALA_RS00955

11. L-Lactate dehydrogenase (menaquinone), EC 1.1.2.3
   L-Lactate + Menaquinone 8 => Pyruvate + Menaquinol 8  (cytosol)
   Genes: SALA_RS09375

12. Hydrogenase (menaquinone8: 2 protons), EC 1.18.99.1
   2 H+ [cytosol] + H2 [cytosol] + Menaquinone 8 [cytosol] => 2 H+ [extracellular space] + Menaquinol 8 [cytosol]
   Genes: SALA_RS16230 and SALA_RS16225

13. Hydrogenase (Demethylmenaquinone-8: 2 protons), EC 1.18.99.1
   2 H+ [cytosol] + H2 [cytosol] + 2-Demethylmenaquinone 8 [cytosol] => 2 H+ [extracellular space] + 2-Demethylmenaquinol 8 [cytosol]
   Genes: SALA_RS16230 and SALA_RS16225

Genes: SALA_RS16230, SALA_RS16225, SALA_RS11375, SALA_RS15425, SALA_RS15415, SALA_RS15420, SALA_RS06075, SALA_RS15105, SALA_RS07010, SALA_RS04905, SALA_RS07005, SALA_RS09375, SALA_RS08440, SALA_RS00955, SALA_RS06395, SALA_RS06405, SALA_RS06815, SALA_RS07650, SALA_RS06820, SALA_RS07640, SALA_RS07635, SALA_RS07645